Path2Models BMID000000142465: Steroid hormone biosynthesis
Organism: Nocardiopsis alba (strain ATCC BAA-2165 / BE74)
1 reaction and 1 gene.
The model assigns no subsystems; reactions are grouped by the KEGG pathway of their KEGG reaction, so a group may be only a fragment of its pathway. Arrows are two-way because the pipeline did not curate directions.

1. Pregnanediol:NAD+ oxidoreductase, EC 1.1.1.53
   H(+) + NADH(2-) + 3beta-hydroxy-5beta-pregnan-20-one <=> Pregnanediol + NAD(+)  (intracellular)
   Genes: B005_0300